Cardiolipin Biosynthesis CL(14:0/18:3(9Z,12Z,15Z)/20:4(8Z,11Z,14Z,17Z)/20:4(8Z,11Z,14Z,17Z)) (SMP0096916, PW097939)

Organism: Drosophila melanogaster
Category: Metabolic

Reactions
1. NADH + Dihydroxyacetone phosphate + Hydrogen Ion => NAD + Glycerol 3-phosphate; catalysed by Glycerol-3-phosphate dehydrogenase [NAD(+)], cytoplasmic (Gpdh)
2. Tetradecanoyl-CoA + Glycerol 3-phosphate => Coenzyme A + LPA(14:0/0:0); catalysed by BcDNA.GH07066 (mino)
3. alpha-Linolenoyl-CoA + LPA(14:0/0:0) => Coenzyme A + PA(14:0/18:3(9Z,12Z,15Z)); catalysed by 1-acyl-sn-glycerol-3-phosphate acyltransferase (Agpat1)
4. Transport: PA(14:0/18:3(9Z,12Z,15Z)) [Mitochondrial Outer Membrane] => PA(14:0/18:3(9Z,12Z,15Z)) [Mitochondrial Inner Membrane]
5. Cytidine triphosphate + PA(14:0/18:3(9Z,12Z,15Z)) => CDP-DG(14:0/18:3(9Z,12Z,15Z)) + Pyrophosphate; catalysed by Phosphatidate cytidylyltransferase (CdsA-RA); EC 2.7.7.41
6. CDP-DG(14:0/18:3(9Z,12Z,15Z)) + Glycerol 3-phosphate => Cytidine monophosphate + PGP(14:0/18:3(9Z,12Z,15Z)); catalysed by CDP-diacylglycerol--glycerol-3-phosphate 3-phosphatidyltransferase (PL D); EC 2.7.8.5
7. Water + PGP(14:0/18:3(9Z,12Z,15Z)) => PG(14:0/18:3(9Z,12Z,15Z)) + Phosphate; catalysed by Phosphatidylglycerophosphatase and protein-tyrosine phosphatase 1 (PTPMT1)
8. PG(14:0/18:3(9Z,12Z,15Z)) + CDP-DG(20:4(8Z,11Z,14Z,17Z)/20:4(8Z,11Z,14Z,17Z)) => CL(14:0/18:3(9Z,12Z,15Z)/20:4(8Z,11Z,14Z,17Z)/20:4(8Z,11Z,14Z,17Z)) + Cytidine monophosphate; catalysed by Probable cardiolipin synthase (CMP-forming) (CLS)

Linked pathways
Glycolysis via Dihydroxyacetone phosphate

Proteins
Phosphatidate cytidylyltransferase (CdsA-RA, B6IDT4); BcDNA.GH07066 (mino, Q9Y137); 1-acyl-sn-glycerol-3-phosphate acyltransferase (Agpat1, Q9VYJ4); Glycerol-3-phosphate dehydrogenase [NAD(+)], cytoplasmic (Gpdh, Q9VML0); CDP-diacylglycerol--glycerol-3-phosphate 3-phosphatidyltransferase (PL D, Q9VE36); Phosphatidylglycerophosphatase and protein-tyrosine phosphatase 1 (PTPMT1, Q9VCI6); Probable cardiolipin synthase (CMP-forming) (CLS, Q9VBN4)

Metabolites
CDP-DG(14:0/18:3(9Z,12Z,15Z)); CDP-DG(20:4(8Z,11Z,14Z,17Z)/20:4(8Z,11Z,14Z,17Z)); CL(14:0/18:3(9Z,12Z,15Z)/20:4(8Z,11Z,14Z,17Z)/20:4(8Z,11Z,14Z,17Z)); Coenzyme A; Cytidine monophosphate; Cytidine triphosphate; Dihydroxyacetone phosphate; Glycerol 3-phosphate; Hydrogen Ion; LPA(14:0/0:0); NAD; NADH; PA(14:0/18:3(9Z,12Z,15Z)); PG(14:0/18:3(9Z,12Z,15Z)); PGP(14:0/18:3(9Z,12Z,15Z)); Phosphate; Pyrophosphate; Tetradecanoyl-CoA; Water; alpha-Linolenoyl-CoA

Summary
Cardiolipin (CL) is an important component of the inner mitochondrial membrane where it constitutes about 20% of the total lipid composition. It is essential for the optimal function of numerous enzymes that are involved in mitochondrial energy metabolism (Wikipedia). Cardiolipin biosynthesis occurs mainly in the mitochondria, but there also exists an alternative synthesis route for CDP-diacylglycerol that takes place in the endoplasmic reticulum. This second route may supplement this pathway. All membrane-localized enzymes are coloured dark green in the image. First, dihydroxyacetone phosphate (or glycerone phosphate) from glycolysis is used by the cytosolic enzyme glycerol-3-phosphate dehydrogenase [NAD(+)] to synthesize sn-glycerol 3-phosphate. Second, the mitochondrial outer membrane enzyme glycerol-3-phosphate acyltransferase esterifies an acyl-group to the sn-1 position of sn-glycerol 3-phosphate to form 1-acyl-sn-glycerol 3-phosphate (lysophosphatidic acid or LPA). Third, the enzyme 1-acyl-sn-glycerol-3-phosphate acyltransferase converts LPA into phosphatidic acid (PA or 1,2-diacyl-sn-glycerol 3-phosphate) by esterifying an acyl-group to the sn-2 position of the glycerol backbone. PA is then transferred to the inner mitochondrial membrane to continue cardiolipin synthesis. Fourth, magnesium-dependent phosphatidate cytidylyltransferase catalyzes the conversion of PA into CDP-diacylglycerol. Fifth, CDP-diacylglycerol--glycerol-3-phosphate 3-phosphatidyltransferase synthesizes phosphatidylglycerophosphate (PGP). Sixth, phosphatidylglycerophosphatase and protein-tyrosine phosphatase dephosphorylates PGP to form phosphatidylglycerol (PG). Last, cardiolipin synthase catalyzes the synthesis of cardiolipin by transferring a phosphatidyl group from a second CDP-diacylglycerol to PG. It requires a divalent metal cation cofactor.